One subsystem of E. coli iJR904 (bioasp/meneco-pp), a genome-scale metabolic model of an organism or community that the file does not name: 99 reactions.
The model file names no subsystems; reactions are grouped by the subsystem or pathway that their identifiers have in BiGG, VMH, KEGG or MetaCyc, so a group may be only a fragment of its pathway.

1. Silver transport out via proton antiport
   Silver [cytosol] + H+ [extraorganism] => H+ [cytosol] + Silver [extraorganism]

2. Aerobactin reductase
   2 arbtn-fe3 + FADH2 => 2 H+ + 2 Fe2+ + FAD + 2 Aerobactin minus Fe3  (cytosol)

3. Aerobactin secretion (to periplasm)
   Aerobactin minus Fe3 [cytosol] + H+ [periplasm] => H+ [cytosol] + Aerobactin minus Fe3 [periplasm]

4. Iron (Fe+2) transport out via proton antiport (periplasm)
   Fe2+ [cytosol] + H+ [periplasm] => H+ [cytosol] + Fe2+ [periplasm]

5. Iron (II) transport via ABC system (periplasm)
   ATP C10H12N5O13P3 [cytosol] + Fe2+ [periplasm] + H2O [cytosol] => ADP C10H12N5O10P2 [cytosol] + H+ [cytosol] + Phosphate [cytosol] + Fe2+ [cytosol]

6. Iron (II) transport in via proton symport (periplasm)
   Fe2+ [periplasm] + H+ [periplasm] => H+ [cytosol] + Fe2+ [cytosol]

7. Iron (+2) transport in via permease (no H+)
   Fe2+ [periplasm] => Fe2+ [cytosol]

8. Ferroxidase, EC 1.16.3.1
   4 Fe2+ + 4 H+ + O2 => 2 H2O + 4 Iron (Fe3+)  (periplasm)

9. Aerobactin reductase
   2 arbtn-fe3 + Reduced FMN => 2 H+ + FMN C17H19N4O9P + 2 Fe2+ + 2 Aerobactin minus Fe3  (cytosol)

10. Aerobactin reductase
   2 arbtn-fe3 + Reduced riboflavin => 2 H+ + Riboflavin C17H20N4O6 + 2 Fe2+ + 2 Aerobactin minus Fe3  (cytosol)

11. Aerobactin Fe-loading reaction (spontaneous)
   Aerobactin minus Fe3 + Iron (Fe3+) => arbtn-fe3  (extraorganism)

12. Arsenate reductase, EC 1.20.4.1
   Arsenate + 2 Reduced glutathione => H2O + Oxidized glutathione + Arsenite  (cytosol)

13. Calcium (Ca+2) transport out via proton antiport (periplasm)
   Calcium [cytosol] + H+ [periplasm] => H+ [cytosol] + Calcium [periplasm]

14. Calcium / sodium antiporter (1:1)
   Calcium [cytosol] + Sodium [periplasm] <=> Sodium [cytosol] + Calcium [periplasm]

15. Coprogen(Fe(III)) reductase
   2 Coprogen + FADH2 => 2 H+ + 2 Fe2+ + FAD + 2 cpgn-un  (cytosol)

16. Coprogen unloaded secretion
   cpgn-un [cytosol] + H+ [periplasm] => H+ [cytosol] + cpgn-un [periplasm]

17. Coprogen unloaded secretion (extracellular)
   cpgn-un [periplasm] + H+ [periplasm] => H+ [cytosol] + cpgn-un [extraorganism]

18. Coprogen Fe-loading reaction (spontaneaous)
   cpgn-un + Iron (Fe3+) => Coprogen  (extraorganism)

19. Coprogen(Fe(III)) reductase
   2 Coprogen + Reduced FMN => 2 H+ + FMN C17H19N4O9P + 2 Fe2+ + 2 cpgn-un  (cytosol)

20. Coprogen(Fe(III)) reductase
   2 Coprogen + Reduced riboflavin => 2 H+ + Riboflavin C17H20N4O6 + 2 Fe2+ + 2 cpgn-un  (cytosol)

21. Copper (Cu +1) ABC transporter (periplasm), EC 3.6.3.54
   ATP C10H12N5O13P3 [cytosol] + Cu+ [cytosol] + H2O [cytosol] => ADP C10H12N5O10P2 [cytosol] + H+ [cytosol] + Cu+ [periplasm] + Phosphate [cytosol]

22. Cuprous Oxidase (Cu+1), EC 1.16.3
   4 Cu+ + 4 H+ + O2 => 2 H2O + 4 Copper  (periplasm)

23. Copper transport in via permease (no H+)
   Copper [periplasm] => Copper [cytosol]

24. Copper (Cu+2) ABC transporter (periplasm), EC 3.6.3, 3.6.3.4
   ATP C10H12N5O13P3 [cytosol] + Copper [cytosol] + H2O [cytosol] => ADP C10H12N5O10P2 [cytosol] + H+ [cytosol] + Phosphate [cytosol] + Copper [periplasm]

25. Cyanide sulfurtransferase (periplasmic), EC 2.8.1.1
   Hydrogen cyanide + Thiosulfate => Thiocyanate + Sulfite + H+  (periplasm)

26. FMNH2-dependent monooxygenase, EC 1.14.14.5
   Reduced FMN + Isethionic acid + O2 => Sulfite + H+ + FMN C17H19N4O9P + Glycolaldehyde + H2O  (cytosol)

27. FMNH2-dependent monooxygenase (methanesulfonate), EC 1.14.14.34, 1.14.14.5, 1.14.14.
   Reduced FMN + Methanesulfonate + O2 => Sulfite + H+ + FMN C17H19N4O9P + Formaldehyde + H2O  (cytosol)

28. FMNH2-dependent monooxygenase (ethanesulfonate)
   Ethanesulfonate + Reduced FMN + O2 => Sulfite + H+ + FMN C17H19N4O9P + H2O + Acetaldehyde  (cytosol)

29. FMNH2-dependent monooxygenase (butanesulfonate), EC 1.14.14.5
   Butanesulfonate + Reduced FMN + O2 => Sulfite + H+ + FMN C17H19N4O9P + H2O + Butanal C4H8O  (cytosol)

30. FMNH2-dependent monooxygenase (sulfoacetate)
   Reduced FMN + O2 + Sulfoacetate => Sulfite + H+ + FMN C17H19N4O9P + H2O + Glyoxylate  (cytosol)

31. Iron transport from ferric-dicitrate via ABC system (periplasm)
   ATP C10H12N5O13P3 [cytosol] + Fe(III)dicitrate [periplasm] + H2O [cytosol] => ADP C10H12N5O10P2 [cytosol] + H+ [cytosol] + Iron (Fe3+) [cytosol] + 2 Citrate [cytosol] + Phosphate [cytosol]

32. Release of Fe(III) from ferric 2,3-dihydroxybenzoylserine
   Ferric 2,3-dihydroxybenzoylserine => Iron (Fe3+) + 2,3-dihydroxybenzoylserine  (cytosol)

33. Ferric-dicitrate transport via ABC system (periplasm)
   ATP C10H12N5O13P3 [cytosol] + Fe(III)hydroxamate [periplasm] + H2O [cytosol] => ADP C10H12N5O10P2 [cytosol] + H+ [cytosol] + Fe(III)hydroxamate [cytosol] + Phosphate [cytosol]

34. Fe(III)hydroxamate reductase
   FADH2 + 2 Fe(III)hydroxamate => 2 H+ + 2 fe3hox-un + 2 Fe2+ + FAD  (cytosol)

35. Fe(III)hydroxamate unloaded secretion
   fe3hox-un [cytosol] + H+ [periplasm] => H+ [cytosol] + fe3hox-un [periplasm]

36. Fe(III)hydroxamate unloaded secretion (extracellular)
   fe3hox-un [periplasm] + H+ [periplasm] => H+ [cytosol] + fe3hox-un [extraorganism]

37. Fe(III) hydroxamate Fe-loading reaction (spontaneaous)
   Iron (Fe3+) + fe3hox-un => Fe(III)hydroxamate  (extraorganism)

38. Fe(III)hydroxamate reductase
   2 Fe(III)hydroxamate + Reduced FMN => 2 H+ + FMN C17H19N4O9P + 2 fe3hox-un + 2 Fe2+  (cytosol)

39. Fe(III)hydroxamate reductase
   2 Fe(III)hydroxamate + Reduced riboflavin => 2 H+ + 2 fe3hox-un + Riboflavin C17H20N4O6 + 2 Fe2+  (cytosol)

40. Ferrichrome transport via ABC system (periplasm), EC 3.6.3.34
   ATP C10H12N5O13P3 [cytosol] + Ferrichrome [periplasm] + H2O [cytosol] => ADP C10H12N5O10P2 [cytosol] + H+ [cytosol] + Phosphate [cytosol] + Ferrichrome [cytosol]

41. Ferrichrome reductase
   FADH2 + 2 Ferrichrome => 2 H+ + 2 fecrm-un + 2 Fe2+ + FAD  (cytosol)

42. Ferrichrome (minus Fe) secretion (to periplasm)
   fecrm-un [cytosol] + H+ [periplasm] => fecrm-un [periplasm] + H+ [cytosol]

43. Ferrichrome (minus Fe) secretion (to extracellular)
   fecrm-un [periplasm] + H+ [periplasm] => H+ [cytosol] + fecrm-un [extraorganism]

44. Ferrichrome Fe(III)-loading reaction (spontaneous)
   Iron (Fe3+) + fecrm-un => Ferrichrome  (extraorganism)

45. Ferrichrome reductase
   2 Ferrichrome + Reduced FMN => 2 H+ + FMN C17H19N4O9P + 2 fecrm-un + 2 Fe2+  (cytosol)

46. Ferrichrome reductase
   2 Ferrichrome + Reduced riboflavin => 2 H+ + 2 fecrm-un + Riboflavin C17H20N4O6 + 2 Fe2+  (cytosol)

47. Fe-enterobactin transport via ABC system (periplasm), EC 3.6.3.34
   ATP C10H12N5O13P3 [cytosol] + Fe-enterobactin [periplasm] + H2O [cytosol] => ADP C10H12N5O10P2 [cytosol] + H+ [cytosol] + Phosphate [cytosol] + Fe-enterobactin [cytosol]

48. Enterochelin Esterase (Fe containing)
   Fe-enterobactin + 3 H2O => 3 H+ + Iron (Fe3+) + 3 2,3-dihydroxybenzoylserine  (cytosol)

49. Fe-enterobactin reduction (Fe(III)-unloading)
   FADH2 + 2 Fe-enterobactin => 2 H+ + 2 Enterochelin + 2 Fe2+ + FAD  (cytosol)

50. Enterochelin Esterase, EC 3.1.1
   Enterochelin + 3 H2O => 3 H+ + 3 2,3-dihydroxybenzoylserine  (cytosol)

51. Fe-enterobactin reduction (Fe(III)-unloading)
   2 Fe-enterobactin + Reduced FMN => 2 H+ + FMN C17H19N4O9P + 2 Enterochelin + 2 Fe2+  (cytosol)

52. Fe-enterobactin reduction (Fe(III)-unloading)
   2 Fe-enterobactin + Reduced riboflavin => 2 H+ + 2 Enterochelin + Riboflavin C17H20N4O6 + 2 Fe2+  (cytosol)

53. Enterochelin transport (secretion periplasm)
   Enterochelin [periplasm] + H+ [periplasm] => H+ [cytosol] + Enterochelin [extraorganism]

54. Enterobactin Fe(III) binding (spontaneous)
   Enterochelin + Iron (Fe3+) => Fe-enterobactin  (extraorganism)

55. Ferroxamine reductase
   FADH2 + 2 Generic ferrioxamine-Fe-III => 2 H+ + 2 feoxam-un + 2 Fe2+ + FAD  (cytosol)

56. Ferroxamine (minus Fe3) secretion (to periplasm)
   feoxam-un [cytosol] + H+ [periplasm] => feoxam-un [periplasm] + H+ [cytosol]

57. Ferroxamine (minus Fe3) secretion (to extracellular)
   feoxam-un [periplasm] + H+ [periplasm] => H+ [cytosol] + feoxam-un [extraorganism]

58. Ferroxamine Fe3-loading reaction (spontaneous)
   Iron (Fe3+) + feoxam-un => Generic ferrioxamine-Fe-III  (extraorganism)

59. Ferroxamine reductase
   2 Generic ferrioxamine-Fe-III + Reduced FMN => 2 H+ + FMN C17H19N4O9P + 2 feoxam-un + 2 Fe2+  (cytosol)

60. Hydrogen sulfide oxidation
   Hydrogen sulfide + 2 O2 => 2 H+ + Sulfate  (cytosol)

61. Mercury (Hg+2) ABC transporter (periplasm)
   ATP C10H12N5O13P3 [cytosol] + H2O [cytosol] + Mercury charged 2 Hg [cytosol] => ADP C10H12N5O10P2 [cytosol] + H+ [cytosol] + Phosphate [cytosol] + Mercury charged 2 Hg [periplasm]

62. Mercury (Hg+2) transport out via proton antiport (periplasm)
   H+ [periplasm] + Mercury charged 2 Hg [cytosol] => H+ [cytosol] + Mercury charged 2 Hg [periplasm]

63. Magnesium (Mg+2) transport in/out via proton antiport (periplasm)
   2 H+ [cytosol] + Magnesium [periplasm] <=> Magnesium [cytosol] + 2 H+ [periplasm]

64. Magnesium (+2) transport in via diffusion
   Magnesium [periplasm] => Magnesium [cytosol]

65. Magnesium (Mg+2) ABC transporter (ubtake, periplasm), EC 3.6.3.2
   ATP C10H12N5O13P3 [cytosol] + H2O [cytosol] + Magnesium [periplasm] => ADP C10H12N5O10P2 [cytosol] + H+ [cytosol] + Phosphate [cytosol] + Magnesium [cytosol]

66. Molybdate transport via ABC system (periplasm), EC 3.6.3.29
   ATP C10H12N5O13P3 [cytosol] + H2O [cytosol] + Molybdate [periplasm] => ADP C10H12N5O10P2 [cytosol] + Molybdate [cytosol] + H+ [cytosol] + Phosphate [cytosol]

67. Nitrious oxide transport (diffusion)
   Nitrous oxide [periplasm] <=> Nitrous oxide [cytosol]

68. Sodium proton antiporter (H:NA is 1.5) (periplasm)
   3 H+ [periplasm] + 2 Sodium [cytosol] => 3 H+ [cytosol] + 2 Sodium [periplasm]

69. Sodium transport out via proton antiport (cytoplasm to periplasm)
   H+ [periplasm] + Sodium [cytosol] => H+ [cytosol] + Sodium [periplasm]

70. Ammonia reversible transport (periplasm)
   Ammonium [periplasm] <=> Ammonium [cytosol]

71. NO transport (diffusion)
   Nitric oxide [periplasm] <=> Nitric oxide [cytosol]

72. O2 transport via diffusion (periplasm)
   O2 [periplasm] <=> O2 [cytosol]

73. Phosphate reversible transport via symport (periplasm)
   H+ [periplasm] + Phosphate [periplasm] <=> H+ [cytosol] + Phosphate [cytosol]

74. Phosphate transport via ABC system (uptake, periplasm), EC 3.6.3.27
   ATP C10H12N5O13P3 [cytosol] + H2O [cytosol] + Phosphate [periplasm] => ADP C10H12N5O10P2 [cytosol] + H+ [cytosol] + 2 Phosphate [cytosol]

75. SO2 transport via diffusion (periplasm)
   Sulfur dioxide [periplasm] <=> Sulfur dioxide [cytosol]

76. Sulfate transport via ABC system (periplasm), EC 3.6.3.25
   ATP C10H12N5O13P3 [cytosol] + H2O [cytosol] + Sulfate [periplasm] => ADP C10H12N5O10P2 [cytosol] + H+ [cytosol] + Sulfate [cytosol] + Phosphate [cytosol]

77. Thiosulfate transport via ABC system (periplasm), EC 3.6.3.25
   ATP C10H12N5O13P3 [cytosol] + H2O [cytosol] + Thiosulfate [periplasm] => ADP C10H12N5O10P2 [cytosol] + H+ [cytosol] + Phosphate [cytosol] + Thiosulfate [cytosol]

78. Tungstate transport via ABC system (periplasm), EC 3.6.3.55
   ATP C10H12N5O13P3 [cytosol] + H2O [cytosol] + Tungstate [periplasm] => ADP C10H12N5O10P2 [cytosol] + H+ [cytosol] + Tungstate [cytosol] + Phosphate [cytosol]

79. Cadmium (Cd+2) ABC transporter (periplasm), EC 3.6.3.3, 3.6.3.46
   ATP C10H12N5O13P3 [cytosol] + Cadmium [cytosol] + H2O [cytosol] => ADP C10H12N5O10P2 [cytosol] + H+ [cytosol] + Cadmium [periplasm] + Phosphate [cytosol]

80. Cadmium (+2) transport in via permease (no H+)
   Cadmium [periplasm] => Cadmium [cytosol]

81. Cadmium (Cd+2) transport out via proton antiport (periplasm)
   Cadmium [cytosol] + H+ [periplasm] => H+ [cytosol] + Cadmium [periplasm]

82. Cobalt (Co+2) ABC transporter (periplasm)
   ATP C10H12N5O13P3 [cytosol] + Co2+ [cytosol] + H2O [cytosol] => ADP C10H12N5O10P2 [cytosol] + H+ [cytosol] + Co2+ [periplasm] + Phosphate [cytosol]

83. Cobalt transport in via permease (no H+)
   Co2+ [periplasm] => Co2+ [cytosol]

84. Cobalt (Co+2) transport out via proton antiport (periplasm)
   Co2+ [cytosol] + H+ [periplasm] => H+ [cytosol] + Co2+ [periplasm]

85. Potassium ABC transporter (periplasm), EC 3.6.3.10, 3.6.3.12
   ATP C10H12N5O13P3 [cytosol] + H2O [cytosol] + Potassium [periplasm] => ADP C10H12N5O10P2 [cytosol] + H+ [cytosol] + Phosphate [cytosol] + Potassium [cytosol]

86. Potassium transport out via proton antiport (periplasm)
   H+ [periplasm] + Potassium [cytosol] => H+ [cytosol] + Potassium [periplasm]

87. Potassium transport in via proton symport (periplasm)
   H+ [periplasm] + Potassium [periplasm] => H+ [cytosol] + Potassium [cytosol]

88. Manganese (Mn+2) transport out via proton antiport (periplasm)
   H+ [periplasm] + Manganese [cytosol] => H+ [cytosol] + Manganese [periplasm]

89. Manganese transport in via permease (no H+)
   Manganese [periplasm] => Manganese [cytosol]

90. Nickle (Ni+2) ABC transporter (periplasm), EC 3.6.3.24
   ATP C10H12N5O13P3 [cytosol] + H2O [cytosol] + Nickel [cytosol] => ADP C10H12N5O10P2 [cytosol] + H+ [cytosol] + Phosphate [cytosol] + Nickel [periplasm]

91. Nickel (+2) transport in via permease (no H+)
   Nickel [periplasm] => Nickel [cytosol]

92. Nickle (Ni+2) transport out via proton antiport (periplasm)
   H+ [periplasm] + Nickel [cytosol] => H+ [cytosol] + Nickel [periplasm]

93. Nickel transport via ABC system (uptake, periplasm), EC 3.6.3.24
   ATP C10H12N5O13P3 [cytosol] + H2O [cytosol] + Nickel [periplasm] => ADP C10H12N5O10P2 [cytosol] + H+ [cytosol] + Phosphate [cytosol] + Nickel [cytosol]

94. Nitrite transport in via proton symport, reversible (periplasm)
   H+ [periplasm] + Nitrite [periplasm] <=> Nitrite [cytosol] + H+ [cytosol]

95. Nitrate transport in via nitrite antiport (periplasm)
   Nitrite [cytosol] + Nitrate [periplasm] => Nitrate [cytosol] + Nitrite [periplasm]

96. Zinc (Zn+2) ABC transporter, efflux (periplasm), EC 3.6.3.5
   ATP C10H12N5O13P3 [cytosol] + H2O [cytosol] + Zinc [cytosol] => ADP C10H12N5O10P2 [cytosol] + H+ [cytosol] + Phosphate [cytosol] + Zinc [periplasm]

97. Zinc transport in via permease (no H+)
   Zinc [periplasm] => Zinc [cytosol]

98. Zinc (Zn+2) transport out via proton antiport (periplasm)
   H+ [periplasm] + Zinc [cytosol] => H+ [cytosol] + Zinc [periplasm]

99. Zinc (Zn+2) transport via ABC system (periplasm), EC 3.6.3.5
   ATP C10H12N5O13P3 [cytosol] + H2O [cytosol] + Zinc [periplasm] => Zinc [cytosol] + ADP C10H12N5O10P2 [cytosol] + H+ [cytosol] + Phosphate [cytosol]

Subsystem: Inorganic Ion Transport and Metabolism